Cardiolipin Biosynthesis CL(i-12:0/a-15:0/16:0/19:0) (SMP0414549)

Organism: Mus musculus
Category: Metabolite Pathway / Metabolic

Description:
Cardiolipin (CL) is an important component of the inner mitochondrial membrane where it constitutes about 20% of the total lipid composition. It is essential for the optimal function of numerous enzymes that are involved in mitochondrial energy metabolism (Wikipedia). Cardiolipin biosynthesis occurs mainly in the mitochondria, but there also exists an alternative synthesis route for CDP-diacylglycerol that takes place in the endoplasmic reticulum. This second route may supplement this pathway. All membrane-localized enzymes are coloured dark green in the image. First, dihydroxyacetone phosphate (or glycerone phosphate) from glycolysis is used by the cytosolic enzyme glycerol-3-phosphate dehydrogenase [NAD(+)] to synthesize sn-glycerol 3-phosphate. Second, the mitochondrial outer membrane enzyme glycerol-3-phosphate acyltransferase esterifies an acyl-group to the sn-1 position of sn-glycerol 3-phosphate to form 1-acyl-sn-glycerol 3-phosphate (lysophosphatidic acid or LPA). Third, the enzyme 1-acyl-sn-glycerol-3-phosphate acyltransferase converts LPA into phosphatidic acid (PA or 1,2-diacyl-sn-glycerol 3-phosphate) by esterifying an acyl-group to the sn-2 position of the glycerol backbone. PA is then transferred to the inner mitochondrial membrane to continue cardiolipin synthesis. Fourth, magnesium-dependent phosphatidate cytidylyltransferase catalyzes the conversion of PA into CDP-diacylglycerol. Fifth, CDP-diacylglycerol--glycerol-3-phosphate 3-phosphatidyltransferase synthesizes phosphatidylglycerophosphate (PGP). Sixth, phosphatidylglycerophosphatase and protein-tyrosine phosphatase dephosphorylates PGP to form phosphatidylglycerol (PG). Last, cardiolipin synthase catalyzes the synthesis of cardiolipin by transferring a phosphatidyl group from a second CDP-diacylglycerol to PG. It requires a divalent metal cation cofactor.

Reactions among these elements:
1. Dihydroxyacetone phosphate + NADH => Glycerol 3-phosphate + NAD; catalysed by Glycerol-3-phosphate dehydrogenase [NAD(+)], cytoplasmic (Gpd1)
2. Isododecanoyl-CoA + Glycerol 3-phosphate => Coenzyme A + LysoPA(i-12:0/0:0); catalysed by Glycerol-3-phosphate acyltransferase
3. LysoPA(i-12:0/0:0) + Anteisopentadecanoyl-CoA => PA(i-12:0/a-15:0) + Coenzyme A; catalysed by 1-Acyl-sn-glycerol-3-phosphate acyltransferase epsilon
4. Cytidine triphosphate + PA(i-12:0/a-15:0) => Pyrophosphate + CDP-DG(i-12:0/a-15:0); catalysed by Phosphatidate cytidylyltransferase 2
5. CDP-DG(i-12:0/a-15:0) + Glycerol 3-phosphate => PGP(i-12:0/a-15:0) + Cytidine monophosphate; catalysed by CDP-diacylglycerol--glycerol-3-phosphate 3-phosphatidyltransferase, mitochondrial

Proteins:
Glycerol-3-phosphate dehydrogenase [NAD(+)], cytoplasmic (Gpd1, P13707); Glycerol-3-phosphate dehydrogenase [NAD(+)], cytoplasmic (Gpd1, Q5DTS5); 1-Acyl-sn-glycerol-3-phosphate acyltransferase epsilon (Agpat5, Q9D1E8); 1-acyl-sn-glycerol-3-phosphate acyltransferase epsilon (Agpat5, Q8CGN6); Phosphatidate cytidylyltransferase 2 (Cds2, Q99L43); Phosphatidate cytidylyltransferase 2 (Cds2, Q6NSU1); CDP-diacylglycerol--glycerol-3-phosphate 3-phosphatidyltransferase, mitochondrial (Pgs1, Q8BHF7); CDP-diacylglycerol--glycerol-3-phosphate 3-phosphatidyltransferase, mitochondrial (Pgs1, Q8R4R7); Phosphatidylglycerophosphatase and protein-tyrosine phosphatase 1 (Ptpmt1, Q66GT5); Phosphatidylglycerophosphatase and protein-tyrosine phosphatase 1 (Ptpmt1, Q9D622); Glycerol-3-phosphate acyltransferase; Cardiolipin synthase

Genes in the diagram:
Gpam, Crls1

Metabolites:
Anteisopentadecanoyl-CoA; CDP-DG(i-12:0/a-15:0); Coenzyme A; Cytidine monophosphate; Cytidine triphosphate; Dihydroxyacetone phosphate; Glycerol 3-phosphate; Hydrogen Ion; Isododecanoyl-CoA; LysoPA(i-12:0/0:0); NAD; NADH; PA(i-12:0/a-15:0); PG(16:0/16:0); PGP(i-12:0/a-15:0); Phosphate; Pyrophosphate; Water

References:
PMID 3027100, PMID 3755721, PMID 3015943, PMID 1721057, PMID 16682971, PMID 16141072